A KEGG organism pathway
Organism: Prevotella multiformis (Prokaryotes > Bacteria > Bacteroidota > Prevotella)
Genes are placed on KEGG's reference pathway by orthology. The organism may not use every step.
Only part of this genome's gene assignments is listed here.

Reaction sequence 1:
(1) L-Aspartate => Iminoaspartate. L-Aspartate + Oxygen <=> Iminoaspartate + Hydrogen peroxide (R00481, EC 1.4.3.16). Catalysed by L-aspartate oxidase: nadB (J4864_08140).
(2) Iminoaspartate => Quinolinate. Quinolinate + 2 H2O + Orthophosphate <=> Iminoaspartate + Glycerone phosphate (R04292, EC 2.5.1.72). Catalysed by quinolinate synthase: nadA (J4864_08145).
(3) Quinolinate => Nicotinate D-ribonucleotide. Nicotinate D-ribonucleotide + Diphosphate + CO2 <=> Quinolinate + 5-Phospho-alpha-D-ribose 1-diphosphate (R03348, EC 2.4.2.19). Catalysed by nicotinate-nucleotide pyrophosphorylase (carboxylating): nadC (J4864_08150).
(4) Nicotinate D-ribonucleotide => Deamino-NAD+. ATP + Nicotinate D-ribonucleotide <=> Diphosphate + Deamino-NAD+ (R03005, EC 2.7.7.18). Catalysed by nicotinate-nucleotide adenylyltransferase: J4864_04160.
(5) Deamino-NAD+ => NAD+. ATP + Deamino-NAD+ + L-Glutamine + H2O <=> AMP + Diphosphate + NAD+ + L-Glutamate (R00257, EC 6.3.5.1). Catalysed by NAD+ synthase (glutamine-hydrolysing): J4864_01255.

Reaction sequence 2:
(1) Pantothenate => D-4'-Phosphopantothenate. ATP + Pantothenate <=> ADP + D-4'-Phosphopantothenate (R03018, EC 2.7.1.33). Catalysed by type II pantothenate kinase: coaW (J4864_08115).
(2) D-4'-Phosphopantothenate => (R)-4'-Phosphopantothenoyl-L-cysteine. CTP + D-4'-Phosphopantothenate + L-Cysteine <=> CMP + Diphosphate + (R)-4'-Phosphopantothenoyl-L-cysteine (R04231, EC 6.3.2.5). Catalysed by phosphopantothenoylcysteine decarboxylase / phosphopantothenate---cysteine ligase: coaBC (J4864_01515).
(3) (R)-4'-Phosphopantothenoyl-L-cysteine => Pantetheine 4'-phosphate. (R)-4'-Phosphopantothenoyl-L-cysteine <=> Pantetheine 4'-phosphate + CO2 (R03269, EC 4.1.1.36). Catalysed by phosphopantothenoylcysteine decarboxylase / phosphopantothenate---cysteine ligase: coaBC.
(4) Pantetheine 4'-phosphate => Dephospho-CoA. ATP + Pantetheine 4'-phosphate <=> Diphosphate + Dephospho-CoA (R03035, EC 2.7.7.3). Catalysed by pantetheine-phosphate adenylyltransferase: coaD (J4864_05005).
(5) Dephospho-CoA => CoA. ATP + Dephospho-CoA <=> ADP + CoA (R00130, EC 2.7.1.24). Catalysed by dephospho-CoA kinase: coaE (J4864_09285).

Reaction sequence 3:
(1) Tetrahydrofolate => 5,10-Methylenetetrahydrofolate. 5,10-Methylenetetrahydrofolate + Glycine + H2O <=> Tetrahydrofolate + L-Serine (R00945, EC 2.1.2.1). Catalysed by glycine hydroxymethyltransferase: J4864_02035.
(2) 5,10-Methylenetetrahydrofolate <=> 5,10-Methenyltetrahydrofolate. 5,10-Methylenetetrahydrofolate + NADP+ <=> 5,10-Methenyltetrahydrofolate + NADPH (R01220, EC 1.5.1.5). Catalysed by methylenetetrahydrofolate dehydrogenase (NADP+) / methenyltetrahydrofolate cyclohydrolase: folD (J4864_01995).
(3) 5,10-Methenyltetrahydrofolate <=> 10-Formyltetrahydrofolate. 5,10-Methenyltetrahydrofolate + H2O <=> 10-Formyltetrahydrofolate + H+ (R01655, EC 3.5.4.9). Catalysed by methylenetetrahydrofolate dehydrogenase (NADP+) / methenyltetrahydrofolate cyclohydrolase: folD.
(4) 10-Formyltetrahydrofolate => Tetrahydrofolate. Tetrahydrofolate + Formate + ATP <=> ADP + Orthophosphate + 10-Formyltetrahydrofolate (R00943, EC 6.3.4.3). Catalysed by formate--tetrahydrofolate ligase: J4864_10925.

Reaction sequence 4 (genes listed for only part of it):
(1) GTP => 2,5-Diamino-6-(5-phospho-D-ribosylamino)pyrimidin-4(3H)-one. GTP + 4 H2O <=> Formate + 2,5-Diamino-6-(5-phospho-D-ribosylamino)pyrimidin-4(3H)-one + 2 Orthophosphate (R00425, EC 3.5.4.25). Catalysed by 3,4-dihydroxy 2-butanone 4-phosphate synthase / GTP cyclohydrolase II: J4864_00920.
(2) 2,5-Diamino-6-(5-phospho-D-ribosylamino)pyrimidin-4(3H)-one => Dihydroneopterin phosphate. Reaction R11072.
(3) Dihydroneopterin phosphate => 7,8-Dihydroneopterin. Reaction R04621.
(4) 7,8-Dihydroneopterin => 6-(Hydroxymethyl)-7,8-dihydropterin. 7,8-Dihydroneopterin <=> Glycolaldehyde + 6-(Hydroxymethyl)-7,8-dihydropterin (R03504, EC 4.1.2.25). Catalysed by 7,8-dihydroneopterin aldolase/epimerase/oxygenase: folB (J4864_11680).
(5) 6-(Hydroxymethyl)-7,8-dihydropterin => 6-Hydroxymethyl-7,8-dihydropterin diphosphate. ATP + 6-(Hydroxymethyl)-7,8-dihydropterin <=> AMP + 6-Hydroxymethyl-7,8-dihydropterin diphosphate (R03503, EC 2.7.6.3). Catalysed by 2-amino-4-hydroxy-6-hydroxymethyldihydropteridine diphosphokinase: J4864_02620, folK (J4864_03030).
(6) From the product of step 4: 6-(Hydroxymethyl)-7,8-dihydropterin => Dihydropteroate. 6-(Hydroxymethyl)-7,8-dihydropterin + 4-Aminobenzoate <=> Dihydropteroate + H2O (R03066, EC 2.5.1.15). Catalysed by dihydropteroate synthase: folP (J4864_05880).
(7) From the product of step 5: 6-Hydroxymethyl-7,8-dihydropterin diphosphate => Dihydropteroate. 6-Hydroxymethyl-7,8-dihydropterin diphosphate + 4-Aminobenzoate <=> Diphosphate + Dihydropteroate (R03067, EC 2.5.1.15). Catalysed by dihydropteroate synthase: folP.
(8) Dihydropteroate => Dihydrofolate. ATP + Dihydropteroate + L-Glutamate <=> ADP + Orthophosphate + Dihydrofolate (R02237, EC 6.3.2.12, 6.3.2.17). Catalysed by dihydrofolate synthase / folylpolyglutamate synthase: J4864_10145.
(9) Dihydrofolate <=> Tetrahydrofolate. Tetrahydrofolate + NAD+ <=> Dihydrofolate + NADH + H+ (R00936, EC 1.5.1.3). Catalysed by dihydrofolate reductase: J4864_06770. Alternatively: Tetrahydrofolate + NADP+ <=> Dihydrofolate + NADPH + H+ (R00939, EC 1.5.1.3). Catalysed by dihydrofolate reductase: J4864_06770.

Reaction sequence 5 (genes listed for only part of it):
(1) GTP => 2,5-Diamino-6-(5-phospho-D-ribosylamino)pyrimidin-4(3H)-one. Reaction R00425 (J4864_00920), as in step 1 of reaction sequence 4.
(2) 2,5-Diamino-6-(5-phospho-D-ribosylamino)pyrimidin-4(3H)-one => 5-Amino-6-(5'-phosphoribosylamino)uracil. 2,5-Diamino-6-(5-phospho-D-ribosylamino)pyrimidin-4(3H)-one + H2O <=> 5-Amino-6-(5'-phosphoribosylamino)uracil + Ammonia (R03459, EC 3.5.4.26). Catalysed by diaminohydroxyphosphoribosylaminopyrimidine deaminase / 5-amino-6-(5-phosphoribosylamino)uracil reductase: ribD (J4864_05725).
(3) 5-Amino-6-(5'-phosphoribosylamino)uracil => 5-Amino-6-(5'-phospho-D-ribitylamino)uracil. 5-Amino-6-(5'-phospho-D-ribitylamino)uracil + NADP+ <=> 5-Amino-6-(5'-phosphoribosylamino)uracil + NADPH + H+ (R03458, EC 1.1.1.193). Catalysed by diaminohydroxyphosphoribosylaminopyrimidine deaminase / 5-amino-6-(5-phosphoribosylamino)uracil reductase: ribD.
(4) 5-Amino-6-(5'-phospho-D-ribitylamino)uracil => 5-Amino-6-(1-D-ribitylamino)uracil. Reaction R07280.
(5) New starting compound: D-Ribulose 5-phosphate => L-3,4-Dihydroxybutan-2-one 4-phosphate. D-Ribulose 5-phosphate <=> L-3,4-Dihydroxybutan-2-one 4-phosphate + Formate (R07281, EC 4.1.99.12). Catalysed by 3,4-dihydroxy 2-butanone 4-phosphate synthase / GTP cyclohydrolase II: J4864_00920.
(6) 5-Amino-6-(1-D-ribitylamino)uracil + L-3,4-Dihydroxybutan-2-one 4-phosphate => 6,7-Dimethyl-8-(D-ribityl)lumazine. 5-Amino-6-(1-D-ribitylamino)uracil + L-3,4-Dihydroxybutan-2-one 4-phosphate <=> 6,7-Dimethyl-8-(D-ribityl)lumazine + 2 H2O + Orthophosphate (R04457, EC 2.5.1.78). Catalysed by 6,7-dimethyl-8-ribityllumazine synthase: J4864_10590.
(7) 6,7-Dimethyl-8-(D-ribityl)lumazine => Riboflavin. 2 6,7-Dimethyl-8-(D-ribityl)lumazine <=> Riboflavin + 5-Amino-6-(1-D-ribitylamino)uracil (R00066, EC 2.5.1.9). Catalysed by riboflavin synthase: J4864_08415.
(8) Riboflavin => FMN. Reaction R00549.
(9) FMN => FAD. Reaction R00161.

Reaction sequence 6:
(1) L-Glutamine => Carbamoyl phosphate. 2 ATP + L-Glutamine + HCO3- + H2O <=> 2 ADP + Orthophosphate + L-Glutamate + Carbamoyl phosphate (R00575, EC 6.3.5.5). Catalysed by carbamoyl-phosphate synthase large subunit: carB (J4864_02420); carbamoyl-phosphate synthase small subunit: carA (J4864_02425).
(2) Carbamoyl phosphate => N-Carbamoyl-L-aspartate. Carbamoyl phosphate + L-Aspartate <=> Orthophosphate + N-Carbamoyl-L-aspartate (R01397, EC 2.1.3.2). Catalysed by aspartate carbamoyltransferase catalytic subunit: pyrB (J4864_10830).
(3) N-Carbamoyl-L-aspartate => (S)-Dihydroorotate. (S)-Dihydroorotate + H2O <=> N-Carbamoyl-L-aspartate (R01993, EC 3.5.2.3). Catalysed by dihydroorotase: J4864_00700.
(4) (S)-Dihydroorotate => Orotate. (S)-Dihydroorotate + NAD+ <=> Orotate + H+ + NADH (R01869, EC 1.3.1.14). Catalysed by dihydroorotate dehydrogenase (NAD+) catalytic subunit: J4864_01040.
(5) Orotate + 5-Phospho-alpha-D-ribose 1-diphosphate => Orotidine 5'-phosphate. Orotidine 5'-phosphate + Diphosphate <=> Orotate + 5-Phospho-alpha-D-ribose 1-diphosphate (R01870, EC 2.4.2.10). Catalysed by orotate phosphoribosyltransferase: J4864_05780.
(6) Orotidine 5'-phosphate => UMP. Orotidine 5'-phosphate <=> UMP + CO2 (R00965, EC 4.1.1.23). Catalysed by orotidine-5'-phosphate decarboxylase: pyrF (J4864_07515).

Reaction sequence 7 (genes listed for only part of it):
(1) Malonyl-[acyl-carrier protein] => Malonyl-[acp] methyl ester. Reaction R09543.
(2) Malonyl-[acp] methyl ester => 3-Ketoglutaryl-[acp] methyl ester. Malonyl-[acp] methyl ester + Malonyl-[acyl-carrier protein] <=> 3-Ketoglutaryl-[acp] methyl ester + CO2 + Acyl-carrier protein (R10115, EC 2.3.1.179). Catalysed by 3-oxoacyl-[acyl-carrier-protein] synthase II: fabF (J4864_05220).
(3) 3-Ketoglutaryl-[acp] methyl ester => 3-Hydroxyglutaryl-[acp] methyl ester. 3-Ketoglutaryl-[acp] methyl ester + NADPH + H+ <=> 3-Hydroxyglutaryl-[acp] methyl ester + NADP+ (R10116, EC 1.1.1.100). Catalysed by 3-oxoacyl-[acyl-carrier protein] reductase: fabG (J4864_07185).
(4) 3-Hydroxyglutaryl-[acp] methyl ester => Enoylglutaryl-[acp] methyl ester. Reaction R10117.
(5) Enoylglutaryl-[acp] methyl ester => Glutaryl-[acp] methyl ester. Enoylglutaryl-[acp] methyl ester + NADPH + H+ <=> Glutaryl-[acp] methyl ester + NADP+ (R10118, EC 1.3.1.10). Catalysed by enoyl-[acyl-carrier protein] reductase I: J4864_05920.
(6) Glutaryl-[acp] methyl ester => 3-Ketopimeloyl-[acp] methyl ester. Glutaryl-[acp] methyl ester + Malonyl-[acyl-carrier protein] <=> 3-Ketopimeloyl-[acp] methyl ester + CO2 + Acyl-carrier protein (R10119, EC 2.3.1.179). Catalysed by 3-oxoacyl-[acyl-carrier-protein] synthase II: fabF.
(7) 3-Ketopimeloyl-[acp] methyl ester => 3-Hydroxypimeloyl-[acp] methyl ester. 3-Ketopimeloyl-[acp] methyl ester + NADPH + H+ <=> 3-Hydroxypimeloyl-[acp] methyl ester + NADP+ (R10120, EC 1.1.1.100). Catalysed by 3-oxoacyl-[acyl-carrier protein] reductase: fabG.
(8) 3-Hydroxypimeloyl-[acp] methyl ester => Enoylpimeloyl-[acp] methyl ester. Reaction R10121.
(9) Enoylpimeloyl-[acp] methyl ester => Pimeloyl-[acyl-carrier protein] methyl ester. Enoylpimeloyl-[acp] methyl ester + NADPH + H+ <=> Pimeloyl-[acyl-carrier protein] methyl ester + NADP+ (R10122, EC 1.3.1.10). Catalysed by enoyl-[acyl-carrier protein] reductase I: J4864_05920.
(10) Pimeloyl-[acyl-carrier protein] methyl ester => Pimeloyl-[acyl-carrier protein]. Reaction R09725.

Reaction sequence 8 (genes listed for only part of it):
(1) Chorismate <=> Isochorismate. Reaction R01717.
(2) Isochorismate => 2-Succinyl-5-enolpyruvyl-6-hydroxy-3-cyclohexene-1-carboxylate. Isochorismate + 2-Oxoglutarate <=> 2-Succinyl-5-enolpyruvyl-6-hydroxy-3-cyclohexene-1-carboxylate + CO2 (R08165, EC 2.2.1.9). Catalysed by 2-succinyl-5-enolpyruvyl-6-hydroxy-3-cyclohexene-1-carboxylate synthase: menD (J4864_09250).
(3) 2-Succinyl-5-enolpyruvyl-6-hydroxy-3-cyclohexene-1-carboxylate => (1R,6R)-6-Hydroxy-2-succinylcyclohexa-2,4-diene-1-carboxylate. Reaction R08166.
(4) (1R,6R)-6-Hydroxy-2-succinylcyclohexa-2,4-diene-1-carboxylate => 2-Succinylbenzoate. Reaction R04031.
(5) 2-Succinylbenzoate => 2-Succinylbenzoyl-CoA. ATP + 2-Succinylbenzoate + CoA <=> AMP + Diphosphate + 2-Succinylbenzoyl-CoA (R04030, EC 6.2.1.26). Catalysed by o-succinylbenzoate---CoA ligase: J4864_09585.
(6) 2-Succinylbenzoyl-CoA => 1,4-Dihydroxy-2-naphthoyl-CoA. 2-Succinylbenzoyl-CoA <=> 1,4-Dihydroxy-2-naphthoyl-CoA + H2O (R07263, EC 4.1.3.36). Catalysed by naphthoate synthase: menB (J4864_09255).
(7) 1,4-Dihydroxy-2-naphthoyl-CoA => 1,4-Dihydroxy-2-naphthoate. Reaction R07262.
(8) 1,4-Dihydroxy-2-naphthoate + all-trans-Polyprenyl diphosphate => Demethylmenaquinol. all-trans-Polyprenyl diphosphate + 1,4-Dihydroxy-2-naphthoate <=> Demethylmenaquinol + Diphosphate + CO2 (R10757, EC 2.5.1.74). Catalysed by 1,4-dihydroxy-2-naphthoate polyprenyltransferase: menA (J4864_10010).
(9) Demethylmenaquinol => Menaquinol. Demethylmenaquinol + S-Adenosyl-L-methionine <=> Menaquinol + S-Adenosyl-L-homocysteine (R09736, EC 2.1.1.163). Catalysed by demethylmenaquinone methyltransferase / 2-methoxy-6-polyprenyl-1,4-benzoquinol methylase: ubiE (J4864_08015).

Reaction sequence 9 (genes listed for only part of it):
(1) L-Valine <=> 3-Methyl-2-oxobutanoic acid. L-Valine + 2-Oxoglutarate <=> 3-Methyl-2-oxobutanoic acid + L-Glutamate (R01214, EC 2.6.1.42). Catalysed by branched-chain amino acid aminotransferase: J4864_02910.
(2) 3-Methyl-2-oxobutanoic acid => 2-Dehydropantoate. 5,10-Methylenetetrahydrofolate + 3-Methyl-2-oxobutanoic acid + H2O <=> Tetrahydrofolate + 2-Dehydropantoate (R01226, EC 2.1.2.11). Catalysed by 3-methyl-2-oxobutanoate hydroxymethyltransferase: panB (J4864_06995).
(3) 2-Dehydropantoate => (R)-Pantoate. Reaction R02472.
(4) New starting compound: L-Aspartate => beta-Alanine. L-Aspartate <=> beta-Alanine + CO2 (R00489, EC 4.1.1.11). Catalysed by aspartate 1-decarboxylase: J4864_06865.
(5) (R)-Pantoate + beta-Alanine => Pantothenate. ATP + (R)-Pantoate + beta-Alanine <=> AMP + Diphosphate + Pantothenate (R02473, EC 6.3.2.1). Catalysed by pantoate--beta-alanine ligase: J4864_06860.

Reaction sequence 10 (genes listed for only part of it):
(1) IMP => N6-(1,2-Dicarboxyethyl)-AMP. GTP + IMP + L-Aspartate <=> GDP + Orthophosphate + N6-(1,2-Dicarboxyethyl)-AMP (R01135, EC 6.3.4.4). Catalysed by adenylosuccinate synthase: J4864_01765.
(2) N6-(1,2-Dicarboxyethyl)-AMP => AMP. N6-(1,2-Dicarboxyethyl)-AMP <=> Fumarate + AMP (R01083, EC 4.3.2.2). Catalysed by adenylosuccinate lyase: purB (J4864_00210).
(3) AMP => ADP. ATP + AMP <=> 2 ADP (R00127, EC 2.7.4.3). Catalysed by adenylate kinase: J4864_08220.
(4) ADP => ATP. Reaction R00331.

Reaction sequence 11 (genes listed for only part of it):
(1) UMP <=> UDP. ATP + UMP <=> ADP + UDP (R00158, EC 2.7.4.22). Catalysed by uridylate kinase: J4864_09880.
(2) UDP <=> UTP. Reaction R00156.
(3) UTP => CTP. ATP + UTP + Ammonia <=> ADP + Orthophosphate + CTP (R00571, EC 6.3.4.2). Catalysed by CTP synthase: J4864_08940. Alternatively: ATP + UTP + L-Glutamine + H2O <=> ADP + Orthophosphate + CTP + L-Glutamate (R00573, EC 6.3.4.2). Catalysed by CTP synthase: J4864_08940.
(4) CTP <=> CDP. Reaction R00570.

Reaction sequence 12 (genes listed for only part of it):
(1) Glycine + NAD+ => ADP-5-ethyl-4-methylthiazole-2-carboxylate. Reaction R12026.
(2) ADP-5-ethyl-4-methylthiazole-2-carboxylate => 2-(2-Carboxy-4-methylthiazol-5-yl)ethyl phosphate. Reaction R10711.
(3) New starting compound: Aminoimidazole ribotide => 4-Amino-2-methyl-5-(phosphooxymethyl)pyrimidine. Reaction R03472.
(4) 4-Amino-2-methyl-5-(phosphooxymethyl)pyrimidine => 4-Amino-5-hydroxymethyl-2-methylpyrimidine diphosphate. ATP + 4-Amino-2-methyl-5-(phosphooxymethyl)pyrimidine <=> ADP + 4-Amino-5-hydroxymethyl-2-methylpyrimidine diphosphate (R04509, EC 2.7.4.7). Catalysed by hydroxymethylpyrimidine/phosphomethylpyrimidine kinase: J4864_05820.
(5) 4-Amino-5-hydroxymethyl-2-methylpyrimidine diphosphate + 2-(2-Carboxy-4-methylthiazol-5-yl)ethyl phosphate => Thiamin monophosphate. 4-Amino-5-hydroxymethyl-2-methylpyrimidine diphosphate + 2-(2-Carboxy-4-methylthiazol-5-yl)ethyl phosphate <=> Thiamin monophosphate + Diphosphate + CO2 (R10712, EC 2.5.1.3). Catalysed by thiamine-phosphate pyrophosphorylase: J4864_10680.
(6) Thiamin monophosphate => Thiamin diphosphate. ATP + Thiamin monophosphate <=> ADP + Thiamin diphosphate (R00617, EC 2.7.4.16). Catalysed by thiamine-monophosphate kinase: thiL (J4864_01790).

Further reactions:
L-Glutamate => L-Glutamyl-tRNA(Glu). tRNA(Glu) + L-Glutamate + ATP <=> L-Glutamyl-tRNA(Glu) + Diphosphate + AMP (R05578, EC 6.1.1.17). Catalysed by glutamyl-tRNA synthetase: J4864_03995.
Hydroxymethylbilane => Uroporphyrinogen III. Hydroxymethylbilane <=> Uroporphyrinogen III + H2O (R03165, EC 4.2.1.75). Catalysed by uroporphyrinogen-III synthase: J4864_06005.
2-Methoxy-6-all-trans-polyprenyl-1,4-benzoquinol => 5-Methoxy-2-methyl-3-(all-trans-polyprenyl)benzene-1,4-diol. S-Adenosyl-L-methionine + 2-Methoxy-6-all-trans-polyprenyl-1,4-benzoquinol <=> S-Adenosyl-L-homocysteine + 5-Methoxy-2-methyl-3-(all-trans-polyprenyl)benzene-1,4-diol (R09737, EC 2.1.1.201). Catalysed by demethylmenaquinone methyltransferase / 2-methoxy-6-polyprenyl-1,4-benzoquinol methylase: ubiE.
Cob(II)yrinate a,c diamide => Adenosyl cobyrinate a,c diamide. 2 ATP + 2 Cob(II)yrinate a,c diamide + [Reduced NADPH---hemoprotein reductase] <=> 2 Triphosphate + 2 Adenosyl cobyrinate a,c diamide + [Oxidized NADPH---hemoprotein reductase] (R12184, EC 2.5.1.17). Catalysed by cob(I)alamin adenosyltransferase: J4864_04055.
D-Fructose 6-phosphate => D-Mannose 6-phosphate. D-Mannose 6-phosphate <=> D-Fructose 6-phosphate (R00772, EC 5.3.1.8). Catalysed by mannose-6-phosphate isomerase: J4864_10335.
UDP-glucose => UDP-glucuronate. UDP-glucose + H2O + 2 NAD+ <=> UDP-glucuronate + 2 NADH + 2 H+ (R00286, EC 1.1.1.22). Catalysed by UDPglucose 6-dehydrogenase: J4864_01080.
2-Oxo-3-hydroxy-4-phosphobutanoate <=> O-Phospho-4-hydroxy-L-threonine. O-Phospho-4-hydroxy-L-threonine + 2-Oxoglutarate <=> 2-Oxo-3-hydroxy-4-phosphobutanoate + L-Glutamate (R05085, EC 2.6.1.52). Catalysed by phosphoserine aminotransferase: serC (J4864_07050).
O-Phospho-4-hydroxy-L-threonine => 2-Amino-3-oxo-4-phosphonooxybutyrate. O-Phospho-4-hydroxy-L-threonine + NAD+ <=> 2-Amino-3-oxo-4-phosphonooxybutyrate + NADH + H+ (R05681, EC 1.1.1.262). Catalysed by 4-hydroxythreonine-4-phosphate dehydrogenase: J4864_01150.
2-Amino-3-oxo-4-phosphonooxybutyrate => 3-Amino-2-oxopropyl phosphate. 2-Amino-3-oxo-4-phosphonooxybutyrate <=> 3-Amino-2-oxopropyl phosphate + CO2 (R07406, EC 1.1.1.262). Catalysed by 4-hydroxythreonine-4-phosphate dehydrogenase: J4864_01150.
Thiamine => Thiamin diphosphate. ATP + Thiamine <=> AMP + Thiamin diphosphate (R00619, EC 2.7.6.2). Catalysed by thiamine pyrophosphokinase: J4864_11650.
Pimeloyl-[acyl-carrier protein] => 8-Amino-7-oxononanoate. Pimeloyl-[acyl-carrier protein] + L-Alanine <=> 8-Amino-7-oxononanoate + Acyl-carrier protein + CO2 (R10124, EC 2.3.1.47). Catalysed by 8-amino-7-oxononanoate synthase: J4864_01905.
Pimeloyl-CoA => 8-Amino-7-oxononanoate. Pimeloyl-CoA + L-Alanine <=> 8-Amino-7-oxononanoate + CoA + CO2 (R03210, EC 2.3.1.47). Catalysed by 8-amino-7-oxononanoate synthase: J4864_01905.
D-Ribose 5-phosphate + D-Glyceraldehyde 3-phosphate + L-Glutamine => Pyridoxal phosphate. D-Ribose 5-phosphate + D-Glyceraldehyde 3-phosphate + L-Glutamine <=> Pyridoxal phosphate + L-Glutamate + 3 H2O + Orthophosphate (R10089, EC 4.3.3.6). Catalysed by pyridoxal 5'-phosphate synthase pdxS subunit: pdxS (J4864_05825); pyridoxal 5'-phosphate synthase pdxT subunit: pdxT (J4864_05830).
Chorismate => 4-Amino-4-deoxychorismate. Chorismate + L-Glutamine <=> 4-Amino-4-deoxychorismate + L-Glutamate (R01716, EC 2.6.1.85). Catalysed by para-aminobenzoate synthetase component I: J4864_05270.
4-Amino-4-deoxychorismate => 4-Aminobenzoate. 4-Amino-4-deoxychorismate <=> 4-Aminobenzoate + Pyruvate (R05553, EC 4.1.3.38). Catalysed by 4-amino-4-deoxychorismate lyase: J4864_05265.
GTP => 7,8-Dihydroneopterin 3'-triphosphate. GTP + H2O <=> 7,8-Dihydroneopterin 3'-triphosphate + Formate (R00424, EC 3.5.4.16). Catalysed by GTP cyclohydrolase IA: folE (J4864_03105).
4-Methyl-5-(2-phosphooxyethyl)thiazole + 4-Amino-5-hydroxymethyl-2-methylpyrimidine diphosphate => Thiamin monophosphate. 4-Amino-5-hydroxymethyl-2-methylpyrimidine diphosphate + 4-Methyl-5-(2-phosphooxyethyl)thiazole <=> Diphosphate + Thiamin monophosphate (R03223, EC 2.5.1.3). Catalysed by thiamine-phosphate pyrophosphorylase: J4864_10680.
NAD+ => NADP+. ATP + NAD+ <=> ADP + NADP+ (R00104, EC 2.7.1.23). Catalysed by NAD+ kinase: J4864_04605.
Dihydrofolate <=> Folate. Dihydrofolate + NAD+ <=> Folate + NADH + H+ (R02235, EC 1.5.1.3). Catalysed by dihydrofolate reductase: J4864_06770.
Folate => Tetrahydrofolate. Tetrahydrofolate + 2 NAD+ <=> Folate + 2 NADH + 2 H+ (R00937, EC 1.5.1.3). Catalysed by dihydrofolate reductase: J4864_06770.
Tetrahydrofolate <=> THF-L-glutamate. ATP + Tetrahydrofolate + L-Glutamate <=> ADP + Orthophosphate + THF-L-glutamate (R00942, EC 6.3.2.17). Catalysed by dihydrofolate synthase / folylpolyglutamate synthase: J4864_10145.
Folate => Tetrahydrofolate. Tetrahydrofolate + 2 NADP+ <=> Folate + 2 NADPH + 2 H+ (R00940, EC 1.5.1.3). Catalysed by dihydrofolate reductase: J4864_06770.
Dihydrofolate <=> Folate. Dihydrofolate + NADP+ <=> Folate + NADPH + H+ (R02236, EC 1.5.1.3). Catalysed by dihydrofolate reductase: J4864_06770.
4-Amino-5-hydroxymethyl-2-methylpyrimidine => 4-Amino-2-methyl-5-(phosphooxymethyl)pyrimidine. ATP + 4-Amino-5-hydroxymethyl-2-methylpyrimidine <=> ADP + 4-Amino-2-methyl-5-(phosphooxymethyl)pyrimidine (R03471, EC 2.7.1.49). Catalysed by hydroxymethylpyrimidine/phosphomethylpyrimidine kinase: J4864_05820.
Enzyme N6-(dihydrolipoyl)lysine <=> Enzyme N6-(lipoyl)lysine. Enzyme N6-(dihydrolipoyl)lysine + NAD+ <=> Enzyme N6-(lipoyl)lysine + NADH + H+ (R07618, EC 1.8.1.4). Catalysed by dihydrolipoyl dehydrogenase: lpdA (J4864_08410).
Pyridoxal <=> Pyridoxal phosphate. ATP + Pyridoxal <=> ADP + Pyridoxal phosphate (R00174, EC 2.7.1.35). Catalysed by pyridoxine kinase: J4864_06060.
L-Methionine => S-Adenosyl-L-methionine. Orthophosphate + Diphosphate + S-Adenosyl-L-methionine <=> ATP + L-Methionine + H2O (R00177, EC 2.5.1.6). Catalysed by S-adenosylmethionine synthetase: metK (J4864_06015).
Nicotinamide => Nicotinate. Nicotinamide + H2O <=> Nicotinate + Ammonia (R01268, EC 3.5.1.19). Catalysed by nicotinamidase/pyrazinamidase: J4864_01045.
Nicotinate => Nicotinate D-ribonucleotide. Nicotinate D-ribonucleotide + Diphosphate + ADP + Orthophosphate <=> Nicotinate + 5-Phospho-alpha-D-ribose 1-diphosphate + ATP + H2O + H+ (R01724, EC 6.3.4.21). Catalysed by nicotinate phosphoribosyltransferase: pncB (J4864_02050).
Cob(I)alamin => Cobamide coenzyme. ATP + Cob(I)alamin <=> Triphosphate + Cobamide coenzyme (R01492, EC 2.5.1.17). Catalysed by cob(I)alamin adenosyltransferase: J4864_04055.
Pyridoxine <=> Pyridoxine phosphate. ATP + Pyridoxine <=> ADP + Pyridoxine phosphate (R01909, EC 2.7.1.35). Catalysed by pyridoxine kinase: J4864_06060.
7,8-Dihydrobiopterin => Tetrahydrobiopterin. Tetrahydrobiopterin + NADP+ <=> 7,8-Dihydrobiopterin + NADPH + H+ (R11765, EC 1.5.1.3). Catalysed by dihydrofolate reductase: J4864_06770.
THF-polyglutamate <=> THF-polyglutamate. ATP + THF-polyglutamate(n) + L-Glutamate <=> ADP + Orthophosphate + THF-polyglutamate(n+1) (R04241, EC 6.3.2.17). Catalysed by dihydrofolate synthase / folylpolyglutamate synthase: J4864_10145.

The pathway described above: Biosynthesis of cofactors - Prevotella multiformis
KEGG pathway pmuf01240
Class: Pathway map

Modules complete in this genome:
C1-unit interconversion, prokaryotes (M00140)
NAD biosynthesis, aspartate => quinolinate => NAD (M00115)
Coenzyme A biosynthesis, pantothenate => CoA (M00120)
Pyridoxal phosphate biosynthesis, R5P + glyceraldehyde-3P + glutamine => pyridoxal-P (M00916)
